One subsystem of Model Exported from COBRA Toolbox (emilpaulitz/PCM), a genome-scale metabolic model of an organism or community that the file does not name: 7 reactions and 6 genes.

- alpha-Ketoglutarate, 2-Oxoglutarate + L-Valine <=> Glutamate + 3-Methyl-2-oxobutanoate in the chloroplast. L-Valine:2-oxoglutarate aminotransferase (EC 2.6.1.42), encoded by ATKyr_1_3G45010. Rhea 24813, 24814; KEGG R01214; MetaNetX MNXR96230.
- (R)-2,3-dihydroxy-3-methylbutanoate <=> H2O, water + 3-Methyl-2-oxobutanoate in the chloroplast. (R)-2,3-Dihydroxy-3-methylbutanoate hydro-lyase (EC 4.2.1.9), encoded by ATKyr_1_3G33130. Rhea 20936, 20937; KEGG R04441; MetaNetX MNXR97358.
- H2O, water + Nicotinamide adenine dinucleotide + 3-Aminopropanal => Nicotinamide adenine dinucleotide - reduced + H+, proton + beta-Alanine in the chloroplast. 3-aminopropanal:NAD+ oxidoreductase (EC 1.2.1.19, 1.2.1.3, 1.2.1.5), encoded by At1g74920 or At4g34240. Rhea 30695, 30696; KEGG R00904; MetaNetX MNXR152952. Imported from aragem model, gpr from Uniprot
- Nicotinamide adenine dinucleotide phosphate + (R)-2,3-dihydroxy-3-methylbutanoate <=> Nicotinamide adenine dinucleotide phosphate - reduced + H+, proton + 2-Acetolactate in the chloroplast. (R)-2,3-dihydroxy-3-methylbutanoate:NADP+ oxidoreductase (isomerizing) (EC 1.1.1.86), encoded by ATKyr_1_3G53590. Rhea 22068, 22069; KEGG R04439; MetaNetX MNXR173045.
- Nicotinamide adenine dinucleotide phosphate + 5,6-Dihydrouracil <=> Nicotinamide adenine dinucleotide phosphate - reduced + H+, proton + Uracil in the chloroplast. 5,6-Dihydrouracil:NADP+ oxidoreductase (EC 1.3.1.2), encoded by At3g17810. Rhea 18093, 18094; KEGG R00978; MetaNetX MNXR198955.
- H2O, water + H+, proton + 3-Ureidopropionate => CO2, carbon dioxide + Ammonia + beta-Alanine in the chloroplast. 3-ureidopropanoate amidohydrolase (EC 3.5.1.6), no gene assigned. Rhea 11184, 11185; KEGG R00905; MetaNetX MNXR96347. Evidence and GPR from Uniprot or BRENDA
- H2O, water + 5,6-Dihydrouracil <=> 3-Ureidopropionate in the chloroplast. 5,6-dihydrouracil amidohydrolase (EC 3.5.2.2), no gene assigned. Rhea 16121, 16122; KEGG R02269; MetaNetX MNXR97432. Evidence and GPR from Uniprot or BRENDA

Subsystem: Pantothenate and CoA biosynthesis